# Cardiolipin Biosynthesis CL(a-15:0/16:0/i-20:0/i-22:0) (SMP0685711)

Organism: Rattus norvegicus
Category: Metabolite Pathway / Metabolic
Propagated by homology from SMP0235113

## Summary
Cardiolipin (CL) is an important component of the inner mitochondrial membrane where it constitutes about 20% of the total lipid composition. It is essential for the optimal function of numerous enzymes that are involved in mitochondrial energy metabolism (Wikipedia). Cardiolipin biosynthesis occurs mainly in the mitochondria, but there also exists an alternative synthesis route for CDP-diacylglycerol that takes place in the endoplasmic reticulum. This second route may supplement this pathway. All membrane-localized enzymes are coloured dark green in the image. First, dihydroxyacetone phosphate (or glycerone phosphate) from glycolysis is used by the cytosolic enzyme glycerol-3-phosphate dehydrogenase [NAD(+)] to synthesize sn-glycerol 3-phosphate. Second, the mitochondrial outer membrane enzyme glycerol-3-phosphate acyltransferase esterifies an acyl-group to the sn-1 position of sn-glycerol 3-phosphate to form 1-acyl-sn-glycerol 3-phosphate (lysophosphatidic acid or LPA). Third, the enzyme 1-acyl-sn-glycerol-3-phosphate acyltransferase converts LPA into phosphatidic acid (PA or 1,2-diacyl-sn-glycerol 3-phosphate) by esterifying an acyl-group to the sn-2 position of the glycerol backbone. PA is then transferred to the inner mitochondrial membrane to continue cardiolipin synthesis. Fourth, magnesium-dependent phosphatidate cytidylyltransferase catalyzes the conversion of PA into CDP-diacylglycerol. Fifth, CDP-diacylglycerol--glycerol-3-phosphate 3-phosphatidyltransferase synthesizes phosphatidylglycerophosphate (PGP). Sixth, phosphatidylglycerophosphatase and protein-tyrosine phosphatase dephosphorylates PGP to form phosphatidylglycerol (PG). Last, cardiolipin synthase catalyzes the synthesis of cardiolipin by transferring a phosphatidyl group from a second CDP-diacylglycerol to PG. It requires a divalent metal cation cofactor.

## References
PMID 15057822, PMID 22673903, PMID 15489334, PMID 15632090